One subsystem of workspaceTestingODEs (franciscozorrilla/Chalmers-iGEM2018), a genome-scale metabolic model of an organism or community that the file does not name: 3 reactions.

1. phosphopentomutase
   alpha-D-Ribose 1-phosphate <=> alpha-D-Ribose 5-phosphate  (c_ere)

2. transketolase, EC 2.2.1.1
   alpha-D-Ribose 5-phosphate + D-Xylulose 5-phosphate <=> Glyceraldehyde 3-phosphate + Sedoheptulose 7-phosphate  (c_ere)

3. transketolase, EC 2.2.1.1
   D-Erythrose 4-phosphate + D-Xylulose 5-phosphate <=> D-Fructose 6-phosphate + Glyceraldehyde 3-phosphate  (c_ere)

Subsystem: Pentose Phosphate Pathway